Pathway: Purine metabolism - Vibrio cholerae O49 1154-74
KEGG pathway vcx00230
Organism: Vibrio cholerae O49 1154-74 (Prokaryotes > Bacteria > other Gammaproteobacteria > Vibrio)
Projected from a reference pathway through KEGG orthologs, so not all of it need apply to this organism.
Class: Metabolism > Nucleotide metabolism

De novo purine biosynthesis, PRPP + glutamine => IMP (module M00048, complete in this genome)
1. 5-Phospho-alpha-D-ribose 1-diphosphate + L-Glutamine => 5-Phosphoribosylamine. 5-Phosphoribosylamine + Diphosphate + L-Glutamate <=> L-Glutamine + 5-Phospho-alpha-D-ribose 1-diphosphate + H2O (R01072, EC 2.4.2.14). Catalysed by amidophosphoribosyltransferase: purF (VAA049_2745).
2. 5-Phosphoribosylamine => 5'-Phosphoribosylglycinamide. ATP + 5-Phosphoribosylamine + Glycine <=> ADP + Orthophosphate + 5'-Phosphoribosylglycinamide (R04144, EC 6.3.4.13). Catalysed by phosphoribosylamine---glycine ligase: purD (VAA049_3421).
3. 5'-Phosphoribosylglycinamide => 5'-Phosphoribosyl-N-formylglycinamide. 10-Formyltetrahydrofolate + 5'-Phosphoribosylglycinamide <=> Tetrahydrofolate + 5'-Phosphoribosyl-N-formylglycinamide (R04325, EC 2.1.2.2). Catalysed by phosphoribosylglycinamide formyltransferase 1: purN (VAA049_649). Alternatively: Formate + ATP + 5'-Phosphoribosylglycinamide <=> ADP + Orthophosphate + 5'-Phosphoribosyl-N-formylglycinamide (R06974, EC 6.3.1.21). Catalysed by phosphoribosylglycinamide formyltransferase 2: purT (VAA049_2515).
4. 5'-Phosphoribosyl-N-formylglycinamide => 2-(Formamido)-N1-(5'-phosphoribosyl)acetamidine. ATP + 5'-Phosphoribosyl-N-formylglycinamide + L-Glutamine + H2O <=> ADP + Orthophosphate + 2-(Formamido)-N1-(5'-phosphoribosyl)acetamidine + L-Glutamate (R04463, EC 6.3.5.3). Catalysed by phosphoribosylformylglycinamidine synthase: purL (VAA049_2870).
5. 2-(Formamido)-N1-(5'-phosphoribosyl)acetamidine => Aminoimidazole ribotide. ATP + 2-(Formamido)-N1-(5'-phosphoribosyl)acetamidine <=> ADP + Orthophosphate + Aminoimidazole ribotide (R04208, EC 6.3.3.1). Catalysed by phosphoribosylformylglycinamidine cyclo-ligase: purM (VAA049_650).
6. Aminoimidazole ribotide => 5-Carboxyamino-1-(5-phospho-D-ribosyl)imidazole. ATP + Aminoimidazole ribotide + HCO3- <=> ADP + Orthophosphate + 5-Carboxyamino-1-(5-phospho-D-ribosyl)imidazole (R07404, EC 6.3.4.18). Catalysed by 5-(carboxyamino)imidazole ribonucleotide synthase: purK (VAA049_39).
7. 5-Carboxyamino-1-(5-phospho-D-ribosyl)imidazole <=> 1-(5-Phospho-D-ribosyl)-5-amino-4-imidazolecarboxylate (R07405, EC 5.4.99.18). Catalysed by 5-(carboxyamino)imidazole ribonucleotide mutase: purE (VAA049_40).
8. 1-(5-Phospho-D-ribosyl)-5-amino-4-imidazolecarboxylate <=> 1-(5'-Phosphoribosyl)-5-amino-4-(N-succinocarboxamide)-imidazole. ATP + 1-(5-Phospho-D-ribosyl)-5-amino-4-imidazolecarboxylate + L-Aspartate <=> ADP + Orthophosphate + 1-(5'-Phosphoribosyl)-5-amino-4-(N-succinocarboxamide)-imidazole (R04591, EC 6.3.2.6). Catalysed by phosphoribosylaminoimidazole-succinocarboxamide synthase: purC (VAA049_2552).
9. 1-(5'-Phosphoribosyl)-5-amino-4-(N-succinocarboxamide)-imidazole <=> 1-(5'-Phosphoribosyl)-5-amino-4-imidazolecarboxamide. 1-(5'-Phosphoribosyl)-5-amino-4-(N-succinocarboxamide)-imidazole <=> Fumarate + 1-(5'-Phosphoribosyl)-5-amino-4-imidazolecarboxamide (R04559, EC 4.3.2.2). Catalysed by adenylosuccinate lyase: purB (VAA049_2613).
10. 1-(5'-Phosphoribosyl)-5-amino-4-imidazolecarboxamide => 1-(5'-Phosphoribosyl)-5-formamido-4-imidazolecarboxamide. 10-Formyltetrahydrofolate + 1-(5'-Phosphoribosyl)-5-amino-4-imidazolecarboxamide <=> Tetrahydrofolate + 1-(5'-Phosphoribosyl)-5-formamido-4-imidazolecarboxamide (R04560, EC 2.1.2.3). Catalysed by phosphoribosylaminoimidazolecarboxamide formyltransferase / IMP cyclohydrolase: purH (VAA049_3420).
11. 1-(5'-Phosphoribosyl)-5-formamido-4-imidazolecarboxamide <=> IMP. IMP + H2O <=> 1-(5'-Phosphoribosyl)-5-formamido-4-imidazolecarboxamide (R01127, EC 3.5.4.10). Catalysed by phosphoribosylaminoimidazolecarboxamide formyltransferase / IMP cyclohydrolase: purH.

Guanine ribonucleotide biosynthesis, IMP => GDP,GTP (module M00050, complete in this genome)
1. IMP => Xanthosine 5'-phosphate. IMP + NAD+ + H2O <=> Xanthosine 5'-phosphate + NADH + H+ (R01130, EC 1.1.1.205). Catalysed by IMP dehydrogenase: guaB (VAA049_2930).
2. Xanthosine 5'-phosphate => GMP. ATP + Xanthosine 5'-phosphate + Ammonia <=> AMP + Diphosphate + GMP (R01230, EC 6.3.5.2). Catalysed by GMP synthase (glutamine-hydrolysing): guaA (VAA049_2929). Alternatively: ATP + Xanthosine 5'-phosphate + L-Glutamine + H2O <=> AMP + Diphosphate + GMP + L-Glutamate (R01231, EC 6.3.5.2). Catalysed by GMP synthase (glutamine-hydrolysing): guaA.
3. GMP <=> GDP. ATP + GMP <=> ADP + GDP (R00332, EC 2.7.4.8). Catalysed by guanylate kinase: gmk (VAA049_198).
4. GDP <=> GTP. ATP + GDP <=> ADP + GTP (R00330, EC 2.7.4.6). Catalysed by nucleoside-diphosphate kinase: VAA049_2941.

Adenine ribonucleotide biosynthesis, IMP => ADP,ATP (module M00049, complete in this genome)
1. IMP => N6-(1,2-Dicarboxyethyl)-AMP. GTP + IMP + L-Aspartate <=> GDP + Orthophosphate + N6-(1,2-Dicarboxyethyl)-AMP (R01135, EC 6.3.4.4). Catalysed by adenylosuccinate synthase: purA (VAA049_295).
2. N6-(1,2-Dicarboxyethyl)-AMP => AMP. N6-(1,2-Dicarboxyethyl)-AMP <=> Fumarate + AMP (R01083, EC 4.3.2.2). Catalysed by adenylosuccinate lyase: purB.
3. AMP <=> ADP. ATP + AMP <=> 2 ADP (R00127, EC 2.7.4.3). Catalysed by adenylate kinase: VAA049_2761.
4. ADP <=> ATP. ATP + NDP <=> ADP + Nucleoside triphosphate (R00331, EC 2.7.4.6). Catalysed by nucleoside-diphosphate kinase: VAA049_2941.

Deoxyribonucleotide biosynthesis, ADP/GDP/CDP/UDP => dATP/dGTP/dCTP/dUTP (module M00053, complete in this genome)
1. ADP => dADP. dADP + Thioredoxin disulfide + H2O <=> Thioredoxin + ADP (R02017, EC 1.17.4.1). Catalysed by ribonucleoside-diphosphate reductase alpha chain: VAA049_1537; ribonucleoside-diphosphate reductase beta chain: VAA049_1538.
2. dADP <=> dATP. ATP + dADP <=> ADP + dATP (R01137, EC 2.7.4.6). Catalysed by nucleoside-diphosphate kinase: VAA049_2941.
3. New starting compound: GDP => dGDP. dGDP + Thioredoxin disulfide + H2O <=> GDP + Thioredoxin (R02019, EC 1.17.4.1). Catalysed by ribonucleoside-diphosphate reductase alpha chain: VAA049_1537; ribonucleoside-diphosphate reductase beta chain: VAA049_1538.
4. dGDP <=> dGTP. ATP + dGDP <=> ADP + dGTP (R01857, EC 2.7.4.6). Catalysed by nucleoside-diphosphate kinase: VAA049_2941.
5. New starting compound: CDP => dCDP. dCDP + Thioredoxin disulfide + H2O <=> Thioredoxin + CDP (R02024, EC 1.17.4.1). Catalysed by ribonucleoside-diphosphate reductase alpha chain: VAA049_1537; ribonucleoside-diphosphate reductase beta chain: VAA049_1538.
6. dCDP => dCTP. ATP + dCDP <=> ADP + dCTP (R02326, EC 2.7.4.6). Catalysed by nucleoside-diphosphate kinase: VAA049_2941.
7. New starting compound: UDP => dUDP. dUDP + Thioredoxin disulfide + H2O <=> Thioredoxin + UDP (R02018, EC 1.17.4.1). Catalysed by ribonucleoside-diphosphate reductase alpha chain: VAA049_1537; ribonucleoside-diphosphate reductase beta chain: VAA049_1538.
8. dUDP => dUTP. ATP + dUDP <=> ADP + dUTP (R02331, EC 2.7.4.6). Catalysed by nucleoside-diphosphate kinase: VAA049_2941.

Adenine ribonucleotide degradation, AMP => Urate (module M00958, partly present)
1. AMP => IMP. Reaction R00181. No gene is listed for this step.
2. IMP => Inosine. IMP + H2O <=> Inosine + Orthophosphate (R01126, EC 3.1.3.5). Catalysed by 5'-nucleotidase: VAA049_2400; 5'/3'-nucleotidase: surE (VAA049_3163); 5'-nucleotidase / UDP-sugar diphosphatase: VAA049_718.
3. From the substrate of step 1: AMP => Adenosine. AMP + H2O <=> Adenosine + Orthophosphate (R00183, EC 3.1.3.5). Catalysed by 5'-nucleotidase: VAA049_2400; 5'/3'-nucleotidase: surE; 5'-nucleotidase / UDP-sugar diphosphatase: VAA049_718.
4. Adenosine => Inosine. Adenosine + H2O <=> Inosine + Ammonia (R01560, EC 3.5.4.4). Catalysed by adenosine deaminase: add (VAA049_149); purine-nucleoside/S-methyl-5'-thioadenosine phosphorylase / adenosine deaminase: VAA049_2985.
5. Inosine <=> Hypoxanthine. Inosine + Orthophosphate <=> Hypoxanthine + alpha-D-Ribose 1-phosphate (R01863, EC 2.4.2.1). Catalysed by purine-nucleoside phosphorylase: deoD (VAA049_1849), deoD (VAA049_541); purine-nucleoside/S-methyl-5'-thioadenosine phosphorylase / adenosine deaminase: VAA049_2985; purine/pyrimidine-nucleoside phosphorylase: VAA049_2025.
6. Hypoxanthine => Xanthine. Reaction R01768 or R01769. No gene is listed for this step.
7. Xanthine => Urate. Reaction R02103 or R02107. No gene is listed for this step.

Guanine ribonucleotide degradation, GMP => Urate (module M00959, partly present)
1. GMP => Guanosine. GMP + H2O <=> Guanosine + Orthophosphate (R01227, EC 3.1.3.5). Catalysed by 5'-nucleotidase: VAA049_2400; 5'/3'-nucleotidase: surE; 5'-nucleotidase / UDP-sugar diphosphatase: VAA049_718.
2. Guanosine <=> Guanine. Guanosine + Orthophosphate <=> Guanine + alpha-D-Ribose 1-phosphate (R02147, EC 2.4.2.1). Catalysed by purine-nucleoside phosphorylase: deoD; purine-nucleoside/S-methyl-5'-thioadenosine phosphorylase / adenosine deaminase: VAA049_2985; purine/pyrimidine-nucleoside phosphorylase: VAA049_2025.
3. Guanine => Xanthine. Reaction R01676. No gene is listed for this step.
4. Xanthine => Urate. Reaction R02103 or R02107. No gene is listed for this step.

Further reactions
* D-Ribose 5-phosphate => 5-Phospho-alpha-D-ribose 1-diphosphate. ATP + D-Ribose 5-phosphate <=> AMP + 5-Phospho-alpha-D-ribose 1-diphosphate (R01049, EC 2.7.6.1). Catalysed by ribose-phosphate pyrophosphokinase: prs (VAA049_709).
* 1-(5'-Phosphoribosyl)-5-amino-4-imidazolecarboxamide <=> 5-Amino-4-imidazolecarboxyamide. 1-(5'-Phosphoribosyl)-5-amino-4-imidazolecarboxamide + Diphosphate <=> 5-Amino-4-imidazolecarboxyamide + 5-Phospho-alpha-D-ribose 1-diphosphate (R04378, EC 2.4.2.7). Catalysed by adenine phosphoribosyltransferase: apt (VAA049_2699).
* AMP => Adenine. AMP + H2O <=> Adenine + D-Ribose 5-phosphate (R00182, EC 3.2.2.4). Catalysed by pyrimidine/purine-5'-nucleotide nucleosidase: VAA049_2845.
* Hypoxanthine => IMP. IMP + Diphosphate <=> Hypoxanthine + 5-Phospho-alpha-D-ribose 1-diphosphate (R01132, EC 2.4.2.8). Catalysed by hypoxanthine phosphoribosyltransferase: hpt (VAA049_3106).
* Adenine <=> Deoxyadenosine. Deoxyadenosine + Orthophosphate <=> Adenine + 2-Deoxy-D-ribose 1-phosphate (R02557, EC 2.4.2.1). Catalysed by purine-nucleoside phosphorylase: deoD.
* dAMP <=> dADP. ATP + dAMP <=> ADP + dADP (R01547, EC 2.7.4.3). Catalysed by adenylate kinase: VAA049_2761.
* dAMP <=> Deoxyadenosine. dAMP + H2O <=> Deoxyadenosine + Orthophosphate (R02088, EC 3.1.3.5, 3.1.3.89). Catalysed by 5'-nucleotidase: VAA049_2400; 5'/3'-nucleotidase: surE; 5'-deoxynucleotidase: VAA049_901; 5'-nucleotidase / UDP-sugar diphosphatase: VAA049_718.
* Deoxyadenosine => Deoxyinosine. Deoxyadenosine + H2O <=> Deoxyinosine + Ammonia (R02556, EC 3.5.4.4). Catalysed by adenosine deaminase: add.
* Deoxyinosine <=> Hypoxanthine. Deoxyinosine + Orthophosphate <=> Hypoxanthine + 2-Deoxy-D-ribose 1-phosphate (R02748, EC 2.4.2.1). Catalysed by purine-nucleoside phosphorylase: deoD.
* AMP <=> Adenine. AMP + Diphosphate <=> Adenine + 5-Phospho-alpha-D-ribose 1-diphosphate (R00190, EC 2.4.2.7). Catalysed by adenine phosphoribosyltransferase: apt.
* Inosine <=> IMP. ATP + Inosine <=> ADP + IMP (R01131, EC 2.7.1.73). Catalysed by inosine kinase: VAA049_2170, VAA049_2610.
* Adenosine <=> Adenine. Adenosine + Orthophosphate <=> Adenine + alpha-D-Ribose 1-phosphate (R01561, EC 2.4.2.1). Catalysed by purine-nucleoside phosphorylase: deoD; purine-nucleoside/S-methyl-5'-thioadenosine phosphorylase / adenosine deaminase: VAA049_2985; purine/pyrimidine-nucleoside phosphorylase: VAA049_2025.
* Xanthine => Xanthosine 5'-phosphate. Xanthosine 5'-phosphate + Diphosphate <=> Xanthine + 5-Phospho-alpha-D-ribose 1-diphosphate (R02142, EC 2.4.2.22, 2.4.2.8). Catalysed by hypoxanthine phosphoribosyltransferase: hpt; xanthine phosphoribosyltransferase: VAA049_602.
* Xanthosine 5'-phosphate => Xanthosine. Xanthosine 5'-phosphate + H2O <=> Xanthosine + Orthophosphate (R02719, EC 3.1.3.5). Catalysed by 5'-nucleotidase: VAA049_2400; 5'/3'-nucleotidase: surE; 5'-nucleotidase / UDP-sugar diphosphatase: VAA049_718.
* Xanthosine <=> Xanthine. Xanthosine + Orthophosphate <=> Xanthine + alpha-D-Ribose 1-phosphate (R02297, EC 2.4.2.1). Catalysed by purine-nucleoside phosphorylase: deoD; purine/pyrimidine-nucleoside phosphorylase: VAA049_2025.
* Oxamate => Oxalate + Ammonia. Oxamate + H2O <=> Oxalate + Ammonia (R11617, EC 3.5.1.126). Catalysed by oxamate amidohydrolase: VAA049_2388.
* P1,P4-Bis(5'-adenosyl)tetraphosphate => ADP. P1,P4-Bis(5'-adenosyl)tetraphosphate + H2O <=> 2 ADP (R00125, EC 3.6.1.41). Catalysed by bis(5'-nucleosyl)-tetraphosphatase (symmetrical): apaH (VAA049_3234).
* ATP => AMP. ATP + H2O <=> AMP + Diphosphate (R00087, EC 3.6.1.9). Catalysed by nucleoside triphosphate diphosphatase: VAA049_445.
* ATP => 3',5'-Cyclic AMP. ATP <=> 3',5'-Cyclic AMP + Diphosphate (R00089, EC 4.6.1.1). Catalysed by adenylate cyclase, class 1: VAA049_105.
* 3',5'-Cyclic AMP => AMP. 3',5'-Cyclic AMP + H2O <=> AMP (R00191, EC 3.1.4.53). Catalysed by 3',5'-cyclic-AMP phosphodiesterase: VAA049_462.
* ATP => dATP. ATP + Formate <=> dATP + CO2 + H2O (R11634, EC 1.1.98.6). Catalysed by ribonucleoside-triphosphate reductase (formate): nrdD (VAA049_2431).
* GMP => IMP. IMP + Ammonia + NADP+ <=> GMP + NADPH + H+ (R01134, EC 1.7.1.7). Catalysed by GMP reductase: guaC (VAA049_1721).
* GMP <=> Guanosine. ATP + Guanosine <=> ADP + GMP (R01228, EC 2.7.1.73). Catalysed by inosine kinase: VAA049_2170, VAA049_2610.
* Guanine => GMP. GMP + Diphosphate <=> Guanine + 5-Phospho-alpha-D-ribose 1-diphosphate (R01229, EC 2.4.2.22, 2.4.2.8). Catalysed by hypoxanthine phosphoribosyltransferase: hpt; xanthine phosphoribosyltransferase: VAA049_602.
* dGTP => dGMP. dGTP + H2O <=> dGMP + Diphosphate (R01855, EC 3.6.1.-). Catalysed by XTP/dITP diphosphohydrolase: rdgB (VAA049_3211).
* dGMP <=> Deoxyguanosine. dGMP + H2O <=> Deoxyguanosine + Orthophosphate (R01968, EC 3.1.3.5, 3.1.3.89). Catalysed by 5'-nucleotidase: VAA049_2400; 5'/3'-nucleotidase: surE; 5'-deoxynucleotidase: VAA049_901; 5'-nucleotidase / UDP-sugar diphosphatase: VAA049_718.
* dGMP <=> dGDP. ATP + dGMP <=> ADP + dGDP (R02090, EC 2.7.4.8). Catalysed by guanylate kinase: gmk.
* N6-Succino-2-amino-2'-deoxyadenylate => dZMP. N6-Succino-2-amino-2'-deoxyadenylate <=> dZMP + Fumarate (R12851, EC 4.3.2.2). Catalysed by adenylosuccinate lyase: purB.
* dZMP => dZDP. dZMP + ATP <=> dZDP + ADP (R12852, EC 2.7.4.8). Catalysed by guanylate kinase: gmk.
* dZDP => dZTP. dZDP + ATP <=> dZTP + ADP (R12853, EC 2.7.4.6). Catalysed by nucleoside-diphosphate kinase: VAA049_2941.
* Deoxyguanosine <=> Guanine. Deoxyguanosine + Orthophosphate <=> Guanine + 2-Deoxy-D-ribose 1-phosphate (R01969, EC 2.4.2.1). Catalysed by purine-nucleoside phosphorylase: deoD.
* dGTP => Deoxyguanosine. dGTP + H2O <=> Deoxyguanosine + Triphosphate (R01856, EC 3.1.5.1). Catalysed by dGTPase: dgt (VAA049_899).
* GTP => GMP. GTP + H2O <=> GMP + Diphosphate (R00426, EC 3.6.1.9). Catalysed by nucleoside triphosphate diphosphatase: VAA049_445.
* GTP => Guanosine 3'-diphosphate 5'-triphosphate. ATP + GTP <=> AMP + Guanosine 3'-diphosphate 5'-triphosphate (R00429, EC 2.7.6.5). Catalysed by GTP pyrophosphokinase: VAA049_444; GTP diphosphokinase / guanosine-3',5'-bis(diphosphate) 3'-diphosphatase: spoT (VAA049_196).
* Guanosine 3'-diphosphate 5'-triphosphate <=> Guanosine 3',5'-bis(diphosphate). Guanosine 3'-diphosphate 5'-triphosphate + H2O <=> Guanosine 3',5'-bis(diphosphate) + Orthophosphate (R03409, EC 3.6.1.11, 3.6.1.40). Catalysed by exopolyphosphatase / guanosine-5'-triphosphate,3'-diphosphate pyrophosphatase: VAA049_2970, VAA049_3395.
* Guanosine 3',5'-bis(diphosphate) <=> GDP. Guanosine 3',5'-bis(diphosphate) + H2O <=> GDP + Diphosphate (R00336, EC 3.1.7.2). Catalysed by GTP diphosphokinase / guanosine-3',5'-bis(diphosphate) 3'-diphosphatase: spoT.
* GTP => 3',5'-Cyclic GMP. GTP <=> 3',5'-Cyclic GMP + Diphosphate (R00434, EC 4.6.1.1). Catalysed by adenylate cyclase, class 1: VAA049_105.
* GTP => dGTP. GTP + Formate <=> dGTP + CO2 + H2O (R11633, EC 1.1.98.6). Catalysed by ribonucleoside-triphosphate reductase (formate): nrdD.
* ITP => IDP. ITP + H2O <=> IDP + Orthophosphate (R00719, EC 3.6.1.73). Catalysed by inosine/xanthosine triphosphatase: VAA049_2992.
* IDP <=> ITP. ATP + IDP <=> ADP + ITP (R00722, EC 2.7.4.6). Catalysed by nucleoside-diphosphate kinase: VAA049_2941.
* ITP => IMP. ITP + H2O <=> IMP + Diphosphate (R00720, EC 3.6.1.66). Catalysed by XTP/dITP diphosphohydrolase: rdgB; nucleoside triphosphate diphosphatase: VAA049_445.
* ADP-ribose => D-Ribose 5-phosphate. ADP-ribose + H2O <=> AMP + D-Ribose 5-phosphate (R01054, EC 3.6.1.13, 3.6.1.-). Catalysed by ADP-ribose diphosphatase: VAA049_2198, VAA049_460; ADP compounds hydrolase: VAA049_178.
* alpha-D-Ribose 1-phosphate <=> D-Ribose 5-phosphate (R01057, EC 5.4.2.2, 5.4.2.7). Catalysed by phosphoglucomutase: pgm (VAA049_786); phosphopentomutase: deoB (VAA049_540).
* XTP => Xanthosine 5'-phosphate. XTP + H2O <=> Xanthosine 5'-phosphate + Diphosphate (R02720, EC 3.6.1.66). Catalysed by XTP/dITP diphosphohydrolase: rdgB.
* dIDP <=> dITP. ATP + dIDP <=> ADP + dITP (R03530, EC 2.7.4.6). Catalysed by nucleoside-diphosphate kinase: VAA049_2941.
* dITP => 2'-Deoxyinosine 5'-phosphate. dITP + H2O <=> 2'-Deoxyinosine 5'-phosphate + Diphosphate (R03531, EC 3.6.1.66). Catalysed by XTP/dITP diphosphohydrolase: rdgB.
* 2',3'-Cyclic AMP => 3'-AMP. 2',3'-Cyclic AMP + H2O <=> 3'-AMP (R03537, EC 3.1.4.16). Catalysed by 2',3'-cyclic-nucleotide 2'-phosphodiesterase / 3'-nucleotidase: cpdB (VAA049_335), VAA049_479.
* 3'-AMP => Adenosine. 3'-AMP + H2O <=> Adenosine + Orthophosphate (R01562, EC 3.1.3.6). Catalysed by 2',3'-cyclic-nucleotide 2'-phosphodiesterase / 3'-nucleotidase: cpdB, VAA049_479; 5'/3'-nucleotidase: surE.
* 2',3'-Cyclic GMP => Guanosine 3'-phosphate. 2',3'-Cyclic GMP + H2O <=> Guanosine 3'-phosphate (R05135, EC 3.1.4.16). Catalysed by 2',3'-cyclic-nucleotide 2'-phosphodiesterase / 3'-nucleotidase: cpdB, VAA049_479.
* Guanosine 3'-phosphate => Guanosine. Guanosine 3'-phosphate + H2O <=> Guanosine + Orthophosphate (R02148, EC 3.1.3.6). Catalysed by 2',3'-cyclic-nucleotide 2'-phosphodiesterase / 3'-nucleotidase: cpdB, VAA049_479; 5'/3'-nucleotidase: surE.
* Sulfate => Adenylyl sulfate. ATP + Sulfate <=> Diphosphate + Adenylyl sulfate (R00529, EC 2.7.7.4). Catalysed by sulfate adenylyltransferase subunit 1: cysN (VAA049_338); sulfate adenylyltransferase subunit 2: cysD (VAA049_337).
* Adenylyl sulfate => 3'-Phosphoadenylyl sulfate. ATP + Adenylyl sulfate <=> ADP + 3'-Phosphoadenylyl sulfate (R00509, EC 2.7.1.25). Catalysed by adenylylsulfate kinase: cysC (VAA049_339).

Modules complete in this genome
* De novo purine biosynthesis, PRPP + glutamine => IMP (M00048)
* Adenine ribonucleotide biosynthesis, IMP => ADP,ATP (M00049)
* Guanine ribonucleotide biosynthesis, IMP => GDP,GTP (M00050)
* Deoxyribonucleotide biosynthesis, ADP/GDP/CDP/UDP => dATP/dGTP/dCTP/dUTP (M00053)
* PRPP biosynthesis, ribose-5P => PRPP (M00005)
